jasmonic acid biosynthesis in an organism or community that the file does not name
Subsystem of L_lactis_NZ9000 (DriesClose/Validation-PaRMMoSaHN), a genome-scale metabolic model of an organism or community that the file does not name. It holds 19 reactions and 1 gene.

- CoA + 3-Oxoadipyl-CoA → Acetyl-CoA + Succinyl-CoA in the cytosol. Succinyl-CoA:acetyl-CoA C-acyltransferase (EC 2.3.1.9, 2.3.1.16), encoded by KDHFCO_04870.
- Acetyl-CoA + Propionyl-CoA ⇌ CoA + 2-Methylacetoacetyl-CoA in the cytosol. acetyl-CoA:propanoyl-CoA 2-C-acetyltransferase (EC 2.3.1.9, 2.3.1.16), encoded by KDHFCO_04870.
- Acetyl-CoA + Butyryl-CoA ⇌ CoA + 3-Oxohexanoyl-CoA in the cytosol. butanoyl-CoA:acetyl-CoA C-butanoyltransferase (EC 2.3.1.9, 2.3.1.16), encoded by KDHFCO_04870.
- Acetyl-CoA + Octanoyl-CoA ⇌ CoA + 3-Oxodecanoyl-CoA in the cytosol. Octanoyl-CoA:acetyl-CoA C-acyltransferase (EC 2.3.1.9, 2.3.1.16), encoded by KDHFCO_04870.
- Acetyl-CoA + Myristoyl-CoA ⇌ CoA + 3-Oxopalmitoyl-CoA in the cytosol. myristoyl-CoA:acetylCoA C-myristoyltransferase (EC 2.3.1.9, 2.3.1.16), encoded by KDHFCO_04870.
- Acetyl-CoA + Decanoyl-CoA ⇌ CoA + 3-Oxododecanoyl-CoA in the cytosol. Decanoyl-CoA:acetyl-CoA C-acyltransferase (EC 2.3.1.9, 2.3.1.16), encoded by KDHFCO_04870.
- Acetyl-CoA + Hexanoyl-CoA ⇌ CoA + 3-Oxooctanoyl-CoA in the cytosol. Hexanoyl-CoA:acetyl-CoA C-acyltransferase (EC 2.3.1.9, 2.3.1.16), encoded by KDHFCO_04870.
- CoA + Benzoyl acetyl-CoA ⇌ H+ + Acetyl-CoA + Benzoyl-CoA in the cytosol. rxn03796 (EC 2.3.1.9, 2.3.1.16), encoded by KDHFCO_04870.
- Acetyl-CoA + Acyl-CoA ⇌ CoA + 3-Oxoacyl-CoA in the cytosol. Acyl-CoA:acetyl-CoA C-acyltransferase (EC 2.3.1.9, 2.3.1.16), encoded by KDHFCO_04870.
- Acetyl-CoA + Lauroyl-CoA ⇌ CoA + 3-Oxotetradecanoyl-CoA in the cytosol. Lauroyl-CoA:acetyl-CoA C-acyltransferase (EC 2.3.1.9, 2.3.1.16), encoded by KDHFCO_04870.
- Acetyl-CoA + OPC6-CoA ⇌ CoA + 3-Oxo-OPC8-CoA in the cytosol. rxn07681 (EC 2.3.1.9, 2.3.1.16), encoded by KDHFCO_04870.
- Acetyl-CoA + OPC4-CoA ⇌ CoA + 3-Oxo-OPC6-CoA in the cytosol. rxn07685 (EC 2.3.1.9, 2.3.1.16), encoded by KDHFCO_04870.
- Acetyl-CoA + (+)-7-Isojasmonic acid CoA ⇌ CoA + 3-Oxo-OPC4-CoA in the cytosol. rxn07689 (EC 2.3.1.9, 2.3.1.16), encoded by KDHFCO_04870.
- Acetyl-CoA + (4Z,7Z,10Z,13Z,16Z,19Z)-Docosahexaenoyl-CoA ⇌ CoA + (6Z,9Z,12Z,15Z,18Z,21Z)-3-Oxotetracosahexa-6,9,12,15,18,21-enoyl-CoA in the cytosol. rxn07727 (EC 2.3.1.9, 2.3.1.16), encoded by KDHFCO_04870.
- Acetyl-CoA + (4Z,7Z,10Z,13Z,16Z)-Docosapentaenoyl-CoA ⇌ CoA + (6Z,9Z,12Z,15Z,18Z)-3-Oxotetracosapenta-6,9,12,15,18-enoyl-CoA in the cytosol. rxn07743 (EC 2.3.1.9, 2.3.1.16), encoded by KDHFCO_04870.
- CoA + 7-Methyl-3-oxo-6-octenoyl-CoA ⇌ Acetyl-CoA + 5-Methylhex-4-enoyl-CoA in the cytosol. 7-methyl-3-oxo-6-octenoyl-CoA:acetyl-CoA C-acyltransferase (EC 2.3.1.9, 2.3.1.16), encoded by KDHFCO_04870.
- CoA + 5-Methyl-3-oxo-4-hexenoyl-CoA ⇌ H+ + Acetyl-CoA + Dimethylacryloyl-CoA in the cytosol. 3-methylcrotonyl-CoA:acetyl-CoA C-acyltransferase (EC 2.3.1.9, 2.3.1.16), encoded by KDHFCO_04870.
- CoA + 3alpha,7alpha-Dihydroxy-5beta-24-oxocholestanoyl-CoA → Propionyl-CoA + Chenodeoxyglycocholoyl-CoA in the cytosol. acetyl-CoA C-acyltransferase, putative / 3-ketoacyl-CoA thiolase, putative (EC 2.3.1.9, 2.3.1.16), encoded by KDHFCO_04870.
- CoA + 3-Oxostearoyl-CoA → H+ + Acetyl-CoA + Palmitoyl-CoA in the cytosol. 3-ketoacyl-CoA thiolase (EC 2.3.1.9, 2.3.1.16), encoded by KDHFCO_04870.